Transport reactions in Homo sapiens (part 9 of 21)
Subsystem of blankName (saracardoso/Metabolic_Models), a genome-scale metabolic model of Homo sapiens. It holds 4034 reactions and 586 genes.

1368. MAR01331
   prostaglandin D2 [cytosol] <-> prostaglandin D2 [endoplasmic reticulum]

1369. MAR06187
   glutathionyl-leukotriene C4 [cytosol] + HCO3- [cytosol] + prostaglandin D3 [extracellular] -> glutathionyl-leukotriene C4 [extracellular] + HCO3- [extracellular] + prostaglandin D3 [cytosol]
   Genes: SLCO1B1
   Evidence: PMID 14579113, 11076396 Closed in the default model.

1370. MAR06267
   prostaglandin D3 [cytosol] -> prostaglandin D3 [extracellular]
   Genes: SLC22A10
   Evidence: PMID 12883891, 12856180, 11023036, 1554704, 18021224, 4553030, 793184, 8725559, 8781017, 12739169 Closed in the default model.

1371. MAR06188
   HCO3- [cytosol] + prostaglandin D3 [extracellular] + S-glutathionyl-2-4-dinitrobenzene [cytosol] -> HCO3- [extracellular] + prostaglandin D3 [cytosol] + S-glutathionyl-2-4-dinitrobenzene [extracellular]
   Genes: SLCO1B1
   Evidence: PMID 14579113, 11076396 Closed in the default model.

1372. MAR06189
   HCO3- [cytosol] + prostaglandin D3 [extracellular] + S-glutathionyl-ethacrynic acid [cytosol] -> HCO3- [extracellular] + prostaglandin D3 [cytosol] + S-glutathionyl-ethacrynic acid [extracellular]
   Genes: SLCO1B1
   Evidence: PMID 14579113, 11076396 Closed in the default model.

1373. MAR06232
   GSH [cytosol] + HCO3- [cytosol] + prostaglandin D3 [extracellular] -> GSH [extracellular] + HCO3- [extracellular] + prostaglandin D3 [cytosol]
   Genes: SLCO2A1
   Evidence: PMID 11076394, 11076396, 14579113 Closed in the default model.

1374. MAR06190
   glutathionyl-leukotriene C4 [cytosol] + HCO3- [cytosol] + prostaglandin E1 [extracellular] -> glutathionyl-leukotriene C4 [extracellular] + HCO3- [extracellular] + prostaglandin E1 [cytosol]
   Genes: SLCO1B1
   Evidence: PMID 14579113, 11076396 Closed in the default model.

1375. MAR08934
   ATP [cytosol] + H2O [cytosol] + prostaglandin E1 [cytosol] -> ADP [cytosol] + H+ [cytosol] + Pi [cytosol] + prostaglandin E1 [extracellular]
   Genes: ABCC4 Closed in the default model.

1376. MAR06191
   HCO3- [cytosol] + prostaglandin E1 [extracellular] + S-glutathionyl-2-4-dinitrobenzene [cytosol] -> HCO3- [extracellular] + prostaglandin E1 [cytosol] + S-glutathionyl-2-4-dinitrobenzene [extracellular]
   Genes: SLCO1B1
   Evidence: PMID 14579113, 11076396 Closed in the default model.

1377. MAR06192
   HCO3- [cytosol] + prostaglandin E1 [extracellular] + S-glutathionyl-ethacrynic acid [cytosol] -> HCO3- [extracellular] + prostaglandin E1 [cytosol] + S-glutathionyl-ethacrynic acid [extracellular]
   Genes: SLCO1B1
   Evidence: PMID 14579113, 11076396 Closed in the default model.

1378. MAR06233
   GSH [cytosol] + HCO3- [cytosol] + prostaglandin E1 [extracellular] -> GSH [extracellular] + HCO3- [extracellular] + prostaglandin E1 [cytosol]
   Genes: SLCO2A1
   Evidence: PMID 11076394, 11076396, 14579113 Closed in the default model.

1379. MAR06268
   prostaglandin E1 [extracellular] -> prostaglandin E1 [cytosol]
   Genes: SLCO2A1 or SLCO3A1
   Evidence: PMID 12883891, 12856180, 11023036, 1554704, 18021224, 4553030, 793184, 8725559, 8781017, 12739169

1380. MAR08933
   HCO3- [cytosol] + prostaglandin E1 [extracellular] -> HCO3- [extracellular] + prostaglandin E1 [cytosol]
   Genes: SLCO2A1 Closed in the default model.

1381. MAR06196
   glutathionyl-leukotriene C4 [cytosol] + HCO3- [cytosol] + prostaglandin F1alpha [extracellular] -> glutathionyl-leukotriene C4 [extracellular] + HCO3- [extracellular] + prostaglandin F1alpha [cytosol]
   Genes: SLCO1B1
   Evidence: PMID 14579113, 11076396 Closed in the default model.

1382. MAR06270
   prostaglandin F1alpha [cytosol] <-> prostaglandin F1alpha [extracellular]
   Genes: SLC22A10
   Evidence: PMID 12883891, 12856180, 11023036, 1554704, 18021224, 4553030, 793184, 8725559, 8781017, 12739169

1383. MAR06197
   HCO3- [cytosol] + prostaglandin F1alpha [extracellular] + S-glutathionyl-2-4-dinitrobenzene [cytosol] -> HCO3- [extracellular] + prostaglandin F1alpha [cytosol] + S-glutathionyl-2-4-dinitrobenzene [extracellular]
   Genes: SLCO1B1
   Evidence: PMID 14579113, 11076396 Closed in the default model.

1384. MAR06198
   HCO3- [cytosol] + prostaglandin F1alpha [extracellular] + S-glutathionyl-ethacrynic acid [cytosol] -> HCO3- [extracellular] + prostaglandin F1alpha [cytosol] + S-glutathionyl-ethacrynic acid [extracellular]
   Genes: SLCO1B1
   Evidence: PMID 14579113, 11076396 Closed in the default model.

1385. MAR06235
   GSH [cytosol] + HCO3- [cytosol] + prostaglandin F1alpha [extracellular] -> GSH [extracellular] + HCO3- [extracellular] + prostaglandin F1alpha [cytosol]
   Genes: SLCO2A1
   Evidence: PMID 11076394, 11076396, 14579113 Closed in the default model.

1386. MAR06199
   glutathionyl-leukotriene C4 [cytosol] + HCO3- [cytosol] + prostaglandin F2alpha [extracellular] -> glutathionyl-leukotriene C4 [extracellular] + HCO3- [extracellular] + prostaglandin F2alpha [cytosol]
   Genes: SLCO1B1
   Evidence: PMID 14579113, 11076396 Closed in the default model.

1387. MAR06202
   glutathionyl-leukotriene C4 [cytosol] + HCO3- [cytosol] + prostaglandin F2beta [extracellular] -> glutathionyl-leukotriene C4 [extracellular] + HCO3- [extracellular] + prostaglandin F2beta [cytosol]
   Genes: SLCO1B1
   Evidence: PMID 14579113, 11076396 Closed in the default model.

1388. MAR06271
   prostaglandin F2beta [cytosol] -> prostaglandin F2beta [extracellular]
   Genes: SLC22A10
   Evidence: PMID 12883891, 12856180, 11023036, 1554704, 18021224, 4553030, 793184, 8725559, 8781017, 12739169 Closed in the default model.

1389. MAR06203
   HCO3- [cytosol] + prostaglandin F2beta [extracellular] + S-glutathionyl-2-4-dinitrobenzene [cytosol] -> HCO3- [extracellular] + prostaglandin F2beta [cytosol] + S-glutathionyl-2-4-dinitrobenzene [extracellular]
   Genes: SLCO1B1
   Evidence: PMID 14579113, 11076396 Closed in the default model.

1390. MAR06204
   HCO3- [cytosol] + prostaglandin F2beta [extracellular] + S-glutathionyl-ethacrynic acid [cytosol] -> HCO3- [extracellular] + prostaglandin F2beta [cytosol] + S-glutathionyl-ethacrynic acid [extracellular]
   Genes: SLCO1B1
   Evidence: PMID 14579113, 11076396 Closed in the default model.

1391. MAR06237
   GSH [cytosol] + HCO3- [cytosol] + prostaglandin F2beta [extracellular] -> GSH [extracellular] + HCO3- [extracellular] + prostaglandin F2beta [cytosol]
   Genes: SLCO2A1
   Evidence: PMID 11076394, 11076396, 14579113 Closed in the default model.

1392. MAR06205
   glutathionyl-leukotriene C4 [cytosol] + HCO3- [cytosol] + prostaglandin G2 [extracellular] -> glutathionyl-leukotriene C4 [extracellular] + HCO3- [extracellular] + prostaglandin G2 [cytosol]
   Genes: SLCO1B1
   Evidence: PMID 14579113, 11076396 Closed in the default model.

1393. MAR06272
   prostaglandin G2 [cytosol] -> prostaglandin G2 [extracellular]
   Genes: SLC22A10
   Evidence: PMID 12883891, 12856180, 11023036, 1554704, 18021224, 4553030, 793184, 8725559, 8781017, 12739169 Closed in the default model.

1394. MAR06206
   HCO3- [cytosol] + prostaglandin G2 [extracellular] + S-glutathionyl-2-4-dinitrobenzene [cytosol] -> HCO3- [extracellular] + prostaglandin G2 [cytosol] + S-glutathionyl-2-4-dinitrobenzene [extracellular]
   Genes: SLCO1B1
   Evidence: PMID 14579113, 11076396 Closed in the default model.

1395. MAR01306
   prostaglandin G2 [cytosol] -> prostaglandin G2 [endoplasmic reticulum] Closed in the default model.

1396. MAR06207
   HCO3- [cytosol] + prostaglandin G2 [extracellular] + S-glutathionyl-ethacrynic acid [cytosol] -> HCO3- [extracellular] + prostaglandin G2 [cytosol] + S-glutathionyl-ethacrynic acid [extracellular]
   Genes: SLCO1B1
   Evidence: PMID 14579113, 11076396 Closed in the default model.

1397. MAR06238
   GSH [cytosol] + HCO3- [cytosol] + prostaglandin G2 [extracellular] -> GSH [extracellular] + HCO3- [extracellular] + prostaglandin G2 [cytosol]
   Genes: SLCO2A1
   Evidence: PMID 11076394, 11076396, 14579113 Closed in the default model.

1398. MAR06208
   glutathionyl-leukotriene C4 [cytosol] + HCO3- [cytosol] + prostaglandin H2 [extracellular] -> glutathionyl-leukotriene C4 [extracellular] + HCO3- [extracellular] + prostaglandin H2 [cytosol]
   Genes: SLCO1B1
   Evidence: PMID 14579113, 11076396 Closed in the default model.

1399. MAR06273
   prostaglandin H2 [cytosol] -> prostaglandin H2 [extracellular]
   Genes: SLC22A10
   Evidence: PMID 12883891, 12856180, 11023036, 1554704, 18021224, 4553030, 793184, 8725559, 8781017, 12739169 Closed in the default model.

1400. MAR06209
   HCO3- [cytosol] + prostaglandin H2 [extracellular] + S-glutathionyl-2-4-dinitrobenzene [cytosol] -> HCO3- [extracellular] + prostaglandin H2 [cytosol] + S-glutathionyl-2-4-dinitrobenzene [extracellular]
   Genes: SLCO1B1
   Evidence: PMID 14579113, 11076396 Closed in the default model.

1401. MAR01311
   prostaglandin H2 [cytosol] -> prostaglandin H2 [endoplasmic reticulum] Closed in the default model.

1402. MAR06210
   HCO3- [cytosol] + prostaglandin H2 [extracellular] + S-glutathionyl-ethacrynic acid [cytosol] -> HCO3- [extracellular] + prostaglandin H2 [cytosol] + S-glutathionyl-ethacrynic acid [extracellular]
   Genes: SLCO1B1
   Evidence: PMID 14579113, 11076396 Closed in the default model.

1403. MAR06239
   GSH [cytosol] + HCO3- [cytosol] + prostaglandin H2 [extracellular] -> GSH [extracellular] + HCO3- [extracellular] + prostaglandin H2 [cytosol]
   Genes: SLCO2A1
   Evidence: PMID 11076394, 11076396, 14579113 Closed in the default model.

1404. MAR08936
   HCO3- [cytosol] + prostaglandin H2 [extracellular] -> HCO3- [extracellular] + prostaglandin H2 [cytosol]
   Genes: SLCO2A1 Closed in the default model.

1405. MAR06211
   glutathionyl-leukotriene C4 [cytosol] + HCO3- [cytosol] + prostaglandin I2 [extracellular] -> glutathionyl-leukotriene C4 [extracellular] + HCO3- [extracellular] + prostaglandin I2 [cytosol]
   Genes: SLCO1B1
   Evidence: PMID 14579113, 11076396 Closed in the default model.

1406. MAR06274
   prostaglandin I2 [cytosol] -> prostaglandin I2 [extracellular]
   Genes: SLC22A10
   Evidence: PMID 12883891, 12856180, 11023036, 1554704, 18021224, 4553030, 793184, 8725559, 8781017, 12739169 Closed in the default model.

1407. MAR06212
   HCO3- [cytosol] + prostaglandin I2 [extracellular] + S-glutathionyl-2-4-dinitrobenzene [cytosol] -> HCO3- [extracellular] + prostaglandin I2 [cytosol] + S-glutathionyl-2-4-dinitrobenzene [extracellular]
   Genes: SLCO1B1
   Evidence: PMID 14579113, 11076396 Closed in the default model.

1408. MAR01309
   prostaglandin I2 [cytosol] -> prostaglandin I2 [endoplasmic reticulum] Closed in the default model.

1409. Formation of Prostaglandin I2
   prostaglandin I2 -> 15-Keto-Prostaglandin F2A  (cytosol)
   Evidence: PMID 21962087 Closed in the default model.

1410. MAR06213
   HCO3- [cytosol] + prostaglandin I2 [extracellular] + S-glutathionyl-ethacrynic acid [cytosol] -> HCO3- [extracellular] + prostaglandin I2 [cytosol] + S-glutathionyl-ethacrynic acid [extracellular]
   Genes: SLCO1B1
   Evidence: PMID 14579113, 11076396 Closed in the default model.

1411. MAR06240
   GSH [cytosol] + HCO3- [cytosol] + prostaglandin I2 [extracellular] -> GSH [extracellular] + HCO3- [extracellular] + prostaglandin I2 [cytosol]
   Genes: SLCO2A1
   Evidence: PMID 11076394, 11076396, 14579113 Closed in the default model.

1412. MAR08937
   HCO3- [cytosol] + prostaglandin I2 [extracellular] -> HCO3- [extracellular] + prostaglandin I2 [cytosol] Closed in the default model.

1413. Resistance-Nodulation-Cell Division (Rnd) Tcdb:2.A.60.1.14
   glutathionyl-leukotriene C4 [cytosol] + HCO3- [cytosol] + Chenodeoxycholate [extracellular] -> glutathionyl-leukotriene C4 [extracellular] + HCO3- [extracellular] + Chenodeoxycholate [cytosol]
   Genes: SLCO1A2
   Evidence: PMID 11076394, 11076396, 14579113 Closed in the default model.

1414. ATP-Binding Cassette (ABC) Tcdb:3.A.1.208.2
   ATP [cytosol] + H2O [cytosol] + Chenodeoxycholate [cytosol] -> ADP [cytosol] + H+ [cytosol] + Pi [cytosol] + Chenodeoxycholate [extracellular]
   Genes: ABCC2
   Evidence: PMID 14716480, 15209530, 15297262 Closed in the default model.

1415. Glycoside-Pentoside-Hexuronide (Gph):Cation Symporter Tcdb:2.A.28.1.1
   2 Na+ [extracellular] + Chenodeoxycholate [extracellular] -> 2 Na+ [cytosol] + Chenodeoxycholate [cytosol]
   Genes: SLC10A1
   Evidence: PMID 11076396, 11819755, 17404808, 6384004 Closed in the default model.

1416. Facilitated Diffusion
   Chenodeoxycholate [cytosol] -> Chenodeoxycholate [endoplasmic reticulum]
   Evidence: PMID 15975683 Closed in the default model.

1417. Formation of Sulfochenodeoxycholate
   PAPS + Chenodeoxycholate -> H+ + PAP + sulfochenodeoxycholate  (cytosol)
   Genes: SULT2A1
   Evidence: PMID 19131563, 16949895 Closed in the default model.

1418. Resistance-Nodulation-Cell Division (Rnd) Tcdb:2.A.60.1.14
   HCO3- [cytosol] + S-glutathionyl-2-4-dinitrobenzene [cytosol] + Chenodeoxycholate [extracellular] -> HCO3- [extracellular] + S-glutathionyl-2-4-dinitrobenzene [extracellular] + Chenodeoxycholate [cytosol]
   Genes: SLCO1A2
   Evidence: PMID 11076394, 11076396, 14579113

1419. Resistance-Nodulation-Cell Division (Rnd) Tcdb:2.A.60.1.14
   HCO3- [cytosol] + S-glutathionyl-ethacrynic acid [cytosol] + Chenodeoxycholate [extracellular] -> HCO3- [extracellular] + S-glutathionyl-ethacrynic acid [extracellular] + Chenodeoxycholate [cytosol]
   Genes: SLCO1A2
   Evidence: PMID 11076394, 11076396, 14579113 Closed in the default model.

1420. Resistance-Nodulation-Cell Division (Rnd) Tcdb:2.A.60.1.5
   glutathionyl-leukotriene C4 [cytosol] + HCO3- [cytosol] + 10-HETE [extracellular] -> 10-HETE [cytosol] + glutathionyl-leukotriene C4 [extracellular] + HCO3- [extracellular]
   Genes: SLCO1B1
   Evidence: PMID 11076396, 14579113 Closed in the default model.

1421. Organic Anion Transporter 5 Utilized Transport
   10-HETE [extracellular] <-> 10-HETE [cytosol]
   Genes: SLC22A10
   Evidence: PMID 11023036, 12739169, 12856180, 12883891, 1554704, 18021224, 4553030, 793184, 8725559, 8781017

1422. Transport of W-Hydroxyl Arachidonic Acid, Active Transport
   10-HETE [cytosol] + ATP [cytosol] + H2O [cytosol] -> ADP [cytosol] + H+ [cytosol] + Pi [cytosol] + 10-HETE [extracellular]
   Evidence: PMID 24653705, 9831619, 5555776, 23104810 Closed in the default model.

1423. Resistance-Nodulation-Cell Division (Rnd) Tcdb:2.A.60.1.5
   HCO3- [cytosol] + S-glutathionyl-2-4-dinitrobenzene [cytosol] + 10-HETE [extracellular] -> 10-HETE [cytosol] + HCO3- [extracellular] + S-glutathionyl-2-4-dinitrobenzene [extracellular]
   Genes: SLCO1B1
   Evidence: PMID 11076396, 14579113 Closed in the default model.

1424. Transport of W-Hydroxyl Arachidonic Acid, Diffusion
   10-HETE [cytosol] -> 10-HETE [extracellular] Closed in the default model.

1425. Resistance-Nodulation-Cell Division (Rnd) Tcdb:2.A.60.1.5
   HCO3- [cytosol] + S-glutathionyl-ethacrynic acid [cytosol] + 10-HETE [extracellular] -> 10-HETE [cytosol] + HCO3- [extracellular] + S-glutathionyl-ethacrynic acid [extracellular]
   Genes: SLCO1B1
   Evidence: PMID 11076396, 14579113 Closed in the default model.

1426. Resistance-Nodulation-Cell Division (Rnd) Tcdb:2.A.60.1.2
   GSH [cytosol] + HCO3- [cytosol] + 10-HETE [extracellular] -> 10-HETE [cytosol] + GSH [extracellular] + HCO3- [extracellular]
   Genes: SLCO2A1
   Evidence: PMID 11076394, 11076396, 14579113 Closed in the default model.

1427. MAR04862
   Pi [mitochondria] + succinate [cytosol] -> Pi [cytosol] + succinate [mitochondria]
   Genes: SLC25A10
   Evidence: PMID 14598172, 10585886, 4424886, 4441366, 5099217, 8329439 Closed in the default model.

1428. MAR04863
   succinate [cytosol] + sulfate [mitochondria] -> succinate [mitochondria] + sulfate [cytosol]
   Genes: SLC25A10
   Evidence: PMID 14598172, 10585886, 4424886, 4441366, 5099217, 8329439 Closed in the default model.

1429. MAR04864
   succinate [cytosol] + sulfite [mitochondria] -> succinate [mitochondria] + sulfite [cytosol]
   Genes: SLC25A10
   Evidence: PMID 14598172, 10585886, 4424886, 4441366, 5099217, 8329439 Closed in the default model.

1430. MAR06987
   succinate [cytosol] <-> succinate [peroxisome]

1431. Transport by Oat1/Oat3 into Extracellular Space
   AKG [cytosol] + 5-hydroxytryptophol [extracellular] <-> 5-hydroxytryptophol [cytosol] + AKG [extracellular]
   Genes: SLC22A8 or SLC22A6
   Evidence: PMID 14737013

1432. Transport of Glutarate, Extracellular, Antiport
   AKG [extracellular] + Glutarate [cytosol] -> AKG [cytosol] + Glutarate [extracellular]
   Genes: SLC22A8 Closed in the default model.

1433. MAR05016
   (R)-3-hydroxybutanoate [cytosol] + H+ [cytosol] -> (R)-3-hydroxybutanoate [mitochondria] + H+ [mitochondria]
   Genes: SLC16A1
   Evidence: PMID 12739169, 18305372

1434. MAR05015
   (R)-3-hydroxybutanoate [mitochondria] + H+ [inner mitochondria] -> (R)-3-hydroxybutanoate [cytosol] + H+ [mitochondria]

1435. Transport of L-2-Aminoadipate
   L-2-aminoadipate [extracellular] <-> L-2-aminoadipate [cytosol]

1436. MAR05442
   ATP [cytosol] + GSH [cytosol] + H2O [cytosol] -> ADP [cytosol] + GSH [extracellular] + H+ [cytosol] + Pi [cytosol]
   Genes: ABCC5

1437. MAR06231
   GSH [cytosol] + HCO3- [cytosol] + prostaglandin D2 [extracellular] -> GSH [extracellular] + HCO3- [extracellular] + prostaglandin D2 [cytosol]
   Genes: SLCO2A1
   Evidence: PMID 11076394, 11076396, 14579113 Closed in the default model.

1438. MAR06236
   GSH [cytosol] + HCO3- [cytosol] + prostaglandin F2alpha [extracellular] -> GSH [extracellular] + HCO3- [extracellular] + prostaglandin F2alpha [cytosol]
   Genes: SLCO2A1
   Evidence: PMID 11076394, 11076396, 14579113 Closed in the default model.

1439. MAR04940
   GSH [cytosol] + Pi [mitochondria] -> GSH [mitochondria] + Pi [cytosol]
   Genes: SLC25A10
   Evidence: PMID 15845418, 16600197, 9639574 Closed in the default model.

1440. MAR09014
   GSH [cytosol] -> GSH [peroxisome]

1441. MAR01035
   GSH [cytosol] <-> GSH [endoplasmic reticulum]

1442. Utilized Transport, EC 1.8.1.9
   GSH [cytosol] -> GSH [extracellular]
   Evidence: PMID 15845416 Closed in the default model.

1443. MAR08660
   cholate [extracellular] + 2 Na+ [extracellular] -> cholate [cytosol] + 2 Na+ [cytosol]
   Genes: SLC10A1 or SLC10A2 Closed in the default model.

1444. MAR01666, EC 6.2.1.7
   cholate [mitochondria] -> cholate [cytosol]
   Genes: SLC27A5 or SLC27A2
   Evidence: PMID 12543708

1445. MAR01679
   5beta-cholestane-3alpha,7alpha-diol [cytosol] <-> 5beta-cholestane-3alpha,7alpha-diol [mitochondria]
   Evidence: PMID 12543708

1446. MAR01694, EC 2.3.1.176, 2.3.1.16
   3alpha,7alpha-dihydroxy-5beta-cholestanate [cytosol] <-> 3alpha,7alpha-dihydroxy-5beta-cholestanate [mitochondria]
   Genes: ACAA1 or HADHB or MYO5B or ACAA2
   Evidence: PMID 12543708

1447. Lipid, Flip-Flop Intracellular Transport, EC 4.1.1.34
   3alpha,7alpha-dihydroxy-5beta-cholestanate [mitochondria] -> 3alpha,7alpha-dihydroxy-5beta-cholestanate [peroxisome]
   Evidence: PMID 12840657 Closed in the default model.

1448. MAR01695
   3alpha,7alpha-dihydroxy-5beta-cholestanate [cytosol] -> 3alpha,7alpha-dihydroxy-5beta-cholestanate [endoplasmic reticulum]
   Evidence: PMID 12543708 Closed in the default model.

1449. MAR01696
   3alpha,7alpha-dihydroxy-5beta-cholestanate [cytosol] + ATP [cytosol] + H2O [cytosol] -> 3alpha,7alpha-dihydroxy-5beta-cholestanate [peroxisome] + ADP [cytosol] + H+ [cytosol] + Pi [cytosol]
   Genes: ABCD3
   Evidence: PMID 17173541

1450. MAR01701
   25(R)DHCA-CoA [cytosol] <-> 25(R)DHCA-CoA [peroxisome]
   Evidence: PMID 12543708

1451. MAR01702
   25(R)DHCA-CoA [endoplasmic reticulum] + 2 ATP [endoplasmic reticulum] + 2 H2O [endoplasmic reticulum] -> 25(R)DHCA-CoA [peroxisome] + 2 ADP [endoplasmic reticulum] + 2 H+ [endoplasmic reticulum] + 2 Pi [endoplasmic reticulum]
   Evidence: PMID 12543708, 17034878 Closed in the default model.

1452. MAR01717
   chenodeoxycholoyl-CoA [cytosol] <-> chenodeoxycholoyl-CoA [peroxisome]
   Evidence: PMID 10884298, 6469982

1453. MAR01725
   chenodeoxycholoyl-CoA [cytosol] -> chenodeoxycholoyl-CoA [endoplasmic reticulum]
   Evidence: PMID 10884298, 6469982 Closed in the default model.

1454. MAR01744
   5beta-cholestan-3alpha,7alpha,12alpha,24(S)-tetrol [cytosol] -> 5beta-cholestan-3alpha,7alpha,12alpha,24(S)-tetrol [mitochondria]
   Evidence: PMID 12543708

1455. MAR01745
   5beta-cholestan-3alpha,7alpha,24(S)-triol [cytosol] -> 5beta-cholestan-3alpha,7alpha,24(S)-triol [mitochondria]
   Evidence: PMID 12543708

1456. MAR01752
   tetraHCA [mitochondria] -> tetraHCA [cytosol]
   Evidence: PMID 12543708

1457. MAR01753
   3,7,24THCA [mitochondria] -> 3,7,24THCA [cytosol]
   Evidence: PMID 12543708

1458. MAR01758
   25(R)TetraHCA-CoA [cytosol] -> 25(R)TetraHCA-CoA [peroxisome]
   Evidence: PMID 12543708

1459. MAR01759
   3,7,24THCA-CoA [cytosol] -> 3,7,24THCA-CoA [peroxisome]
   Evidence: PMID 12543708

1460. MAR01764
   27-hydroxycholesterol [cytosol] <-> 27-hydroxycholesterol [mitochondria]

1461. MAR01772
   5beta-cholestane-3alpha,7alpha,12alpha,26-tetrol [cytosol] -> 5beta-cholestane-3alpha,7alpha,12alpha,26-tetrol [mitochondria]
   Evidence: PMID 12543708 Closed in the default model.

1462. MAR01774
   5beta-cholestane-3alpha,7alpha,26-triol [cytosol] -> 5beta-cholestane-3alpha,7alpha,26-triol [mitochondria]
   Evidence: PMID 12543708 Closed in the default model.

1463. MAR01854
   chenodiol [cytosol] -> chenodiol [endoplasmic reticulum]
   Evidence: PMID 15975683 Closed in the default model.

1464. MAR01857
   2 ATP [peroxisome] + 2 H2O [peroxisome] + taurocholate [peroxisome] -> 2 ADP [peroxisome] + 2 H+ [peroxisome] + 2 Pi [peroxisome] + taurocholate [extracellular]
   Evidence: PMID 12663868, 14716480, 15209530, 15297262, 1599411, 17416343, 9068608 Closed in the default model.

1465. MAR01855
   Na+ [extracellular] + taurocholate [extracellular] -> Na+ [cytosol] + taurocholate [cytosol]
   Genes: SLC10A1
   Evidence: PMID 6469982 Closed in the default model.

1466. Bile Acid Intracellular Transport, EC 6.2.1.5
   taurocholate [extracellular] -> taurocholate [cytosol] Closed in the default model.

1467. Bile Acid Transport by ABCa8
   ATP [cytosol] + H2O [cytosol] + taurocholate [extracellular] -> ADP [cytosol] + H+ [cytosol] + Pi [cytosol] + taurocholate [cytosol]
   Genes: ABCA8 Closed in the default model.

1468. MAR01861
   2 ATP [peroxisome] + 2 H2O [peroxisome] + taurochenodeoxycholate [peroxisome] -> 2 ADP [peroxisome] + 2 H+ [peroxisome] + 2 Pi [peroxisome] + taurochenodeoxycholate [extracellular]
   Evidence: PMID 15297262, 17416343 Closed in the default model.

1469. Bile Acid Intracellular Transport, EC 4.2.1.17
   taurochenodeoxycholate [extracellular] -> taurochenodeoxycholate [cytosol] Closed in the default model.

1470. MAR04271, EC 1.6.1.1, 1.6.1.2
   NADH [mitochondria] + NADP+ [mitochondria] + H+ [inner mitochondria] -> H+ [mitochondria] + NAD+ [mitochondria] + NADPH [mitochondria]
   Genes: NNT
   Evidence: PMID 10216162, 12223207 Closed in the default model.

1471. MAR00004
   1-acylglycerol-chylomicron pool [extracellular] -> 1-acylglycerol-chylomicron pool [cytosol] Closed in the default model.

1472. MAR00015
   NEFA blood pool in -> 0.0048 (10Z)-heptadecenoic acid + 0.0016 (11Z,14Z)-eicosadienoic acid + 0.0016 (11Z,14Z,17Z)-eicosatrienoic acid + 0.0001 (13Z)-eicosenoic acid + 0.0001 (13Z)-octadecenoic acid + 0.0001 (13Z,16Z)-docosadienoic acid + 0.0001 (4Z,7Z,10Z,13Z,16Z)-DPA + 0.0001 (6Z,9Z)-octadecadienoic acid + 0.0001 (6Z,9Z,12Z,15Z,18Z)-TPA + 0.0001 (6Z,9Z,12Z,15Z,18Z,21Z)-THA + 0.0001 (7Z)-octadecenoic acid + 0.0001 (7Z)-tetradecenoic acid + 0.0001 (9E)-tetradecenoic acid + 0.0001 (9Z,12Z,15Z,18Z)-TTA + 0.0001 (9Z,12Z,15Z,18Z,21Z)-TPA + 0.0001 10,13,16,19-docosatetraenoic acid + 0.0001 10,13,16-docosatriynoic acid + 0.0001 12,15,18,21-tetracosatetraenoic acid + 0.0001 13,16,19-docosatrienoic acid + 0.0001 7-palmitoleic acid + 0.0001 8,11-eicosadienoic acid + 0.0001 9-eicosenoic acid + 0.0001 9-heptadecylenic acid + 0.0017 adrenic acid + 0.0137 arachidonate + 0.0007 behenic acid + 0.0005 cerotic acid + 0.0001 cis-cetoleic acid + 0.0002 cis-erucic acid + 0.0001 cis-gondoic acid + 0.0001 cis-vaccenic acid + 0.0046 DHA + 0.0025 dihomo-gamma-linolenate + 0.0019 DPA + 0.0011 eicosanoate + 0.0001 elaidate + 0.002 EPA + 0.0048 gamma-linolenate + 0.0001 henicosanoic acid + 0.0034 lauric acid + 0.0012 lignocerate + 0.071 linoleate + 0.0005 linolenate + 0.0056 margaric acid + 0.0005 mead acid + 0.0283 myristic acid + 0.0003 nervonic acid + 0.0001 nonadecylic acid + 0.3746 oleate + 0.0001 omega-3-arachidonic acid + 0.2949 palmitate + 0.0686 palmitolate + 0.003 pentadecylic acid + 0.0001 physeteric acid + 0.1031 stearate + 0.0001 stearidonic acid + 0.0002 tricosanoic acid + 0.0001 tridecylic acid + 0.0001 ximenic acid  (extracellular) Closed in the default model.

1473. MAR00240
   (10Z)-heptadecenoic acid [extracellular] -> (10Z)-heptadecenoic acid [cytosol]
   Genes: SLC27A6 or FABP3 or SLC27A1 or CD36 or SLC27A3 or FABP2 or FABP1 or FABP7 or FABP5 or SLC27A4 or FABP6 or FABP4 or FABP12 or FABP9 Closed in the default model.

1474. MAR00243
   (10Z)-heptadecenoic acid [cytosol] + ATP [cytosol] + H2O [cytosol] -> (10Z)-heptadecenoic acid [extracellular] + ADP [cytosol] + H+ [cytosol] + Pi [cytosol]
   Genes: ABCA1

1475. MAR00428
   (11Z,14Z)-eicosadienoic acid [extracellular] -> (11Z,14Z)-eicosadienoic acid [cytosol]
   Genes: SLC27A6 or FABP3 or SLC27A1 or CD36 or SLC27A3 or FABP2 or FABP1 or FABP7 or FABP5 or SLC27A4 or FABP6 or FABP4 or FABP12 or FABP9

1476. MAR00431
   (11Z,14Z)-eicosadienoic acid [cytosol] + ATP [cytosol] + H2O [cytosol] -> (11Z,14Z)-eicosadienoic acid [extracellular] + ADP [cytosol] + H+ [cytosol] + Pi [cytosol]
   Genes: ABCA1 Closed in the default model.

1477. MAR00380
   (11Z,14Z,17Z)-eicosatrienoic acid [extracellular] -> (11Z,14Z,17Z)-eicosatrienoic acid [cytosol]
   Genes: SLC27A6 or FABP3 or SLC27A1 or CD36 or SLC27A3 or FABP2 or FABP1 or FABP7 or FABP5 or SLC27A4 or FABP6 or FABP4 or FABP12 or FABP9

1478. MAR00383
   (11Z,14Z,17Z)-eicosatrienoic acid [cytosol] + ATP [cytosol] + H2O [cytosol] -> (11Z,14Z,17Z)-eicosatrienoic acid [extracellular] + ADP [cytosol] + H+ [cytosol] + Pi [cytosol]
   Genes: ABCA1 Closed in the default model.

1479. MAR00288
   (13Z)-eicosenoic acid [extracellular] -> (13Z)-eicosenoic acid [cytosol]
   Genes: SLC27A6 or FABP3 or SLC27A1 or CD36 or SLC27A3 or FABP2 or FABP1 or FABP7 or FABP5 or SLC27A4 or FABP6 or FABP4 or FABP12 or FABP9

1480. MAR00291
   (13Z)-eicosenoic acid [cytosol] + ATP [cytosol] + H2O [cytosol] -> (13Z)-eicosenoic acid [extracellular] + ADP [cytosol] + H+ [cytosol] + Pi [cytosol]
   Genes: ABCA1 Closed in the default model.

1481. MAR00254
   (13Z)-octadecenoic acid [extracellular] -> (13Z)-octadecenoic acid [cytosol]
   Genes: SLC27A6 or FABP3 or SLC27A1 or CD36 or SLC27A3 or FABP2 or FABP1 or FABP7 or FABP5 or SLC27A4 or FABP6 or FABP4 or FABP12 or FABP9 Closed in the default model.

1482. MAR00257
   (13Z)-octadecenoic acid [cytosol] + ATP [cytosol] + H2O [cytosol] -> (13Z)-octadecenoic acid [extracellular] + ADP [cytosol] + H+ [cytosol] + Pi [cytosol]
   Genes: ABCA1 Closed in the default model.

1483. MAR00432
   (13Z,16Z)-docosadienoic acid [extracellular] -> (13Z,16Z)-docosadienoic acid [cytosol]
   Genes: SLC27A6 or FABP3 or SLC27A1 or CD36 or SLC27A3 or FABP2 or FABP1 or FABP7 or FABP5 or SLC27A4 or FABP6 or FABP4 or FABP12 or FABP9

1484. MAR00435
   (13Z,16Z)-docosadienoic acid [cytosol] + ATP [cytosol] + H2O [cytosol] -> (13Z,16Z)-docosadienoic acid [extracellular] + ADP [cytosol] + H+ [cytosol] + Pi [cytosol]
   Genes: ABCA1 Closed in the default model.

1485. MAR00424
   (4Z,7Z,10Z,13Z,16Z)-DPA [extracellular] -> (4Z,7Z,10Z,13Z,16Z)-DPA [cytosol]
   Genes: SLC27A6 or FABP3 or SLC27A1 or CD36 or SLC27A3 or FABP2 or FABP1 or FABP7 or FABP5 or SLC27A4 or FABP6 or FABP4 or FABP12 or FABP9 Closed in the default model.

1486. MAR00427
   (4Z,7Z,10Z,13Z,16Z)-DPA [cytosol] + ATP [cytosol] + H2O [cytosol] -> (4Z,7Z,10Z,13Z,16Z)-DPA [extracellular] + ADP [cytosol] + H+ [cytosol] + Pi [cytosol]
   Genes: ABCA1 Closed in the default model.

1487. MAR00274
   (6Z,9Z)-octadecadienoic acid [extracellular] -> (6Z,9Z)-octadecadienoic acid [cytosol]
   Genes: SLC27A6 or FABP3 or SLC27A1 or CD36 or SLC27A3 or FABP2 or FABP1 or FABP7 or FABP5 or SLC27A4 or FABP6 or FABP4 or FABP12 or FABP9 Closed in the default model.

1488. MAR00277
   (6Z,9Z)-octadecadienoic acid [cytosol] + ATP [cytosol] + H2O [cytosol] -> (6Z,9Z)-octadecadienoic acid [extracellular] + ADP [cytosol] + H+ [cytosol] + Pi [cytosol]
   Genes: ABCA1 Closed in the default model.

1489. MAR00420
   (6Z,9Z,12Z,15Z,18Z)-TPA [extracellular] -> (6Z,9Z,12Z,15Z,18Z)-TPA [cytosol]
   Genes: SLC27A6 or FABP3 or SLC27A1 or CD36 or SLC27A3 or FABP2 or FABP1 or FABP7 or FABP5 or SLC27A4 or FABP6 or FABP4 or FABP12 or FABP9

1490. MAR00423
   (6Z,9Z,12Z,15Z,18Z)-TPA [cytosol] + ATP [cytosol] + H2O [cytosol] -> (6Z,9Z,12Z,15Z,18Z)-TPA [extracellular] + ADP [cytosol] + H+ [cytosol] + Pi [cytosol]
   Genes: ABCA1 Closed in the default model.

1491. MAR00372
   (6Z,9Z,12Z,15Z,18Z,21Z)-THA [extracellular] -> (6Z,9Z,12Z,15Z,18Z,21Z)-THA [cytosol]
   Genes: SLC27A6 or FABP3 or SLC27A1 or CD36 or SLC27A3 or FABP2 or FABP1 or FABP7 or FABP5 or SLC27A4 or FABP6 or FABP4 or FABP12 or FABP9

1492. MAR00375
   (6Z,9Z,12Z,15Z,18Z,21Z)-THA [cytosol] + ATP [cytosol] + H2O [cytosol] -> (6Z,9Z,12Z,15Z,18Z,21Z)-THA [extracellular] + ADP [cytosol] + H+ [cytosol] + Pi [cytosol]
   Genes: ABCA1 Closed in the default model.

1493. MAR00270
   (7Z)-octadecenoic acid [extracellular] -> (7Z)-octadecenoic acid [cytosol]
   Genes: SLC27A6 or FABP3 or SLC27A1 or CD36 or SLC27A3 or FABP2 or FABP1 or FABP7 or FABP5 or SLC27A4 or FABP6 or FABP4 or FABP12 or FABP9 Closed in the default model.

1494. MAR00273
   (7Z)-octadecenoic acid [cytosol] + ATP [cytosol] + H2O [cytosol] -> (7Z)-octadecenoic acid [extracellular] + ADP [cytosol] + H+ [cytosol] + Pi [cytosol]
   Genes: ABCA1 Closed in the default model.

1495. MAR00203
   (7Z)-tetradecenoic acid [extracellular] -> (7Z)-tetradecenoic acid [cytosol]
   Genes: SLC27A6 or FABP3 or SLC27A1 or CD36 or SLC27A3 or FABP2 or FABP1 or FABP7 or FABP5 or SLC27A4 or FABP6 or FABP4 or FABP12 or FABP9 Closed in the default model.

1496. MAR00207
   (7Z)-tetradecenoic acid [cytosol] + ATP [cytosol] + H2O [cytosol] -> (7Z)-tetradecenoic acid [extracellular] + ADP [cytosol] + H+ [cytosol] + Pi [cytosol]
   Genes: ABCA1 Closed in the default model.

1497. MAR00199
   (9E)-tetradecenoic acid [extracellular] -> (9E)-tetradecenoic acid [cytosol]
   Genes: SLC27A6 or FABP3 or SLC27A1 or CD36 or SLC27A3 or FABP2 or FABP1 or FABP7 or FABP5 or SLC27A4 or FABP6 or FABP4 or FABP12 or FABP9 Closed in the default model.

1498. MAR00202
   (9E)-tetradecenoic acid [cytosol] + ATP [cytosol] + H2O [cytosol] -> (9E)-tetradecenoic acid [extracellular] + ADP [cytosol] + H+ [cytosol] + Pi [cytosol]
   Genes: ABCA1 Closed in the default model.

1499. MAR00416
   (9Z,12Z,15Z,18Z)-TTA [extracellular] -> (9Z,12Z,15Z,18Z)-TTA [cytosol]
   Genes: SLC27A6 or FABP3 or SLC27A1 or CD36 or SLC27A3 or FABP2 or FABP1 or FABP7 or FABP5 or SLC27A4 or FABP6 or FABP4 or FABP12 or FABP9

1500. MAR00419
   (9Z,12Z,15Z,18Z)-TTA [cytosol] + ATP [cytosol] + H2O [cytosol] -> (9Z,12Z,15Z,18Z)-TTA [extracellular] + ADP [cytosol] + H+ [cytosol] + Pi [cytosol]
   Genes: ABCA1 Closed in the default model.

1501. MAR00368
   (9Z,12Z,15Z,18Z,21Z)-TPA [extracellular] -> (9Z,12Z,15Z,18Z,21Z)-TPA [cytosol]
   Genes: SLC27A6 or FABP3 or SLC27A1 or CD36 or SLC27A3 or FABP2 or FABP1 or FABP7 or FABP5 or SLC27A4 or FABP6 or FABP4 or FABP12 or FABP9

1502. MAR00371
   (9Z,12Z,15Z,18Z,21Z)-TPA [cytosol] + ATP [cytosol] + H2O [cytosol] -> (9Z,12Z,15Z,18Z,21Z)-TPA [extracellular] + ADP [cytosol] + H+ [cytosol] + Pi [cytosol]
   Genes: ABCA1 Closed in the default model.

1503. MAR00388
   10,13,16,19-docosatetraenoic acid [extracellular] -> 10,13,16,19-docosatetraenoic acid [cytosol]
   Genes: SLC27A6 or FABP3 or SLC27A1 or CD36 or SLC27A3 or FABP2 or FABP1 or FABP7 or FABP5 or SLC27A4 or FABP6 or FABP4 or FABP12 or FABP9

1504. MAR00391
   10,13,16,19-docosatetraenoic acid [cytosol] + ATP [cytosol] + H2O [cytosol] -> 10,13,16,19-docosatetraenoic acid [extracellular] + ADP [cytosol] + H+ [cytosol] + Pi [cytosol]
   Genes: ABCA1 Closed in the default model.

1505. MAR00436
   10,13,16-docosatriynoic acid [extracellular] -> 10,13,16-docosatriynoic acid [cytosol]
   Genes: SLC27A6 or FABP3 or SLC27A1 or CD36 or SLC27A3 or FABP2 or FABP1 or FABP7 or FABP5 or SLC27A4 or FABP6 or FABP4 or FABP12 or FABP9

1506. MAR00439
   10,13,16-docosatriynoic acid [cytosol] + ATP [cytosol] + H2O [cytosol] -> 10,13,16-docosatriynoic acid [extracellular] + ADP [cytosol] + H+ [cytosol] + Pi [cytosol]
   Genes: ABCA1 Closed in the default model.

1507. MAR00392
   12,15,18,21-tetracosatetraenoic acid [extracellular] -> 12,15,18,21-tetracosatetraenoic acid [cytosol]
   Genes: SLC27A6 or FABP3 or SLC27A1 or CD36 or SLC27A3 or FABP2 or FABP1 or FABP7 or FABP5 or SLC27A4 or FABP6 or FABP4 or FABP12 or FABP9

1508. MAR00395
   12,15,18,21-tetracosatetraenoic acid [cytosol] + ATP [cytosol] + H2O [cytosol] -> 12,15,18,21-tetracosatetraenoic acid [extracellular] + ADP [cytosol] + H+ [cytosol] + Pi [cytosol]
   Genes: ABCA1 Closed in the default model.

1509. MAR00384
   13,16,19-docosatrienoic acid [extracellular] -> 13,16,19-docosatrienoic acid [cytosol]
   Genes: SLC27A6 or FABP3 or SLC27A1 or CD36 or SLC27A3 or FABP2 or FABP1 or FABP7 or FABP5 or SLC27A4 or FABP6 or FABP4 or FABP12 or FABP9

1510. MAR00387
   13,16,19-docosatrienoic acid [cytosol] + ATP [cytosol] + H2O [cytosol] -> 13,16,19-docosatrienoic acid [extracellular] + ADP [cytosol] + H+ [cytosol] + Pi [cytosol]
   Genes: ABCA1 Closed in the default model.

1511. MAR00232
   7-palmitoleic acid [extracellular] -> 7-palmitoleic acid [cytosol]
   Genes: SLC27A6 or FABP3 or SLC27A1 or CD36 or SLC27A3 or FABP2 or FABP1 or FABP7 or FABP5 or SLC27A4 or FABP6 or FABP4 or FABP12 or FABP9 Closed in the default model.

1512. MAR00235
   7-palmitoleic acid [cytosol] + ATP [cytosol] + H2O [cytosol] -> 7-palmitoleic acid [extracellular] + ADP [cytosol] + H+ [cytosol] + Pi [cytosol]
   Genes: ABCA1 Closed in the default model.

1513. MAR00300
   8,11-eicosadienoic acid [extracellular] -> 8,11-eicosadienoic acid [cytosol]
   Genes: SLC27A6 or FABP3 or SLC27A1 or CD36 or SLC27A3 or FABP2 or FABP1 or FABP7 or FABP5 or SLC27A4 or FABP6 or FABP4 or FABP12 or FABP9

1514. MAR00303
   8,11-eicosadienoic acid [cytosol] + ATP [cytosol] + H2O [cytosol] -> 8,11-eicosadienoic acid [extracellular] + ADP [cytosol] + H+ [cytosol] + Pi [cytosol]
   Genes: ABCA1 Closed in the default model.

1515. MAR00296
   9-eicosenoic acid [extracellular] -> 9-eicosenoic acid [cytosol]
   Genes: SLC27A6 or FABP3 or SLC27A1 or CD36 or SLC27A3 or FABP2 or FABP1 or FABP7 or FABP5 or SLC27A4 or FABP6 or FABP4 or FABP12 or FABP9

1516. MAR00299
   9-eicosenoic acid [cytosol] + ATP [cytosol] + H2O [cytosol] -> 9-eicosenoic acid [extracellular] + ADP [cytosol] + H+ [cytosol] + Pi [cytosol]
   Genes: ABCA1 Closed in the default model.

1517. MAR00244
   9-heptadecylenic acid [extracellular] -> 9-heptadecylenic acid [cytosol]
   Genes: SLC27A6 or FABP3 or SLC27A1 or CD36 or SLC27A3 or FABP2 or FABP1 or FABP7 or FABP5 or SLC27A4 or FABP6 or FABP4 or FABP12 or FABP9 Closed in the default model.

1518. MAR00247
   9-heptadecylenic acid [cytosol] + ATP [cytosol] + H2O [cytosol] -> 9-heptadecylenic acid [extracellular] + ADP [cytosol] + H+ [cytosol] + Pi [cytosol]
   Genes: ABCA1 Closed in the default model.

1519. MAR00412
   adrenic acid [extracellular] -> adrenic acid [cytosol]
   Genes: SLC27A6 or FABP3 or SLC27A1 or CD36 or SLC27A3 or FABP2 or FABP1 or FABP7 or FABP5 or SLC27A4 or FABP6 or FABP4 or FABP12 or FABP9

1520. MAR00415
   adrenic acid [cytosol] + ATP [cytosol] + H2O [cytosol] -> ADP [cytosol] + adrenic acid [extracellular] + H+ [cytosol] + Pi [cytosol]
   Genes: ABCA1 Closed in the default model.

1521. MAR08944, EC 6.2.1.-
   adrenic acid [extracellular] + Na+ [extracellular] -> adrenic acid [cytosol] + Na+ [cytosol]
   Genes: SLC27A6 or SLC27A1 or SLC27A3 or SLC27A4 Closed in the default model.

1522. MAR00312
   behenic acid [extracellular] -> behenic acid [cytosol]
   Genes: SLC27A6 or FABP3 or SLC27A1 or CD36 or SLC27A3 or FABP2 or FABP1 or FABP7 or FABP5 or SLC27A4 or FABP6 or FABP4 or FABP12 or FABP9

1523. MAR00317
   ATP [cytosol] + behenic acid [cytosol] + H2O [cytosol] -> ADP [cytosol] + behenic acid [extracellular] + H+ [cytosol] + Pi [cytosol]
   Genes: ABCA1 Closed in the default model.